Phenylalanine metabolism in an organism or community that the file does not name
Subsystem of AA7 (Toepfer-Lab/C7-maize-syncom), a genome-scale metabolic model of an organism or community that the file does not name. It holds 3 reactions and 5 genes.
The model file names no subsystems; reactions are grouped by the subsystem or pathway that their identifiers have in BiGG, VMH, KEGG or MetaCyc, so a group may be only a fragment of its pathway.

reaction | equation | compartment | EC | gene rule | PMID
PEAMNO: Phenethylamine oxidase | H2O + O2 + Phenethylamine => Hydrogen peroxide + Ammonium + Phenylacetaldehyde | cytosol | 1.4.3.21, 1.4.3.22, 1.4.3.4, 1.4.3.6 | WP_079228552.1 | -
PHACOAOR: Phenylacetyl-CoA oxygenase/reductase | Hydrogen + O2 + Phenylacetyl-CoA => 1,2-Dihydroxy-1,2-dihydrophenylacetyl-CoA | cytosol | - | WP_079226835.1 | -
PHET: D Amino acid dehydrogenase  phe D | Flavin adenine dinucleotide oxidized + H2O + D-phenylalanine => Flavin adenine dinucleotide reduced + Ammonium + Phenylpyruvate | cytosol | - | WP_079227193.1 or WP_079229093.1 or WP_079230339.1 | -

Genes: WP_079228552.1, WP_079226835.1, WP_079227193.1, WP_079229093.1, WP_079230339.1